A KEGG organism pathway
Organism: Variovorax boronicumulans (Prokaryotes > Bacteria > Betaproteobacteria > Variovorax)
Genes are placed on KEGG's reference pathway by orthology. The organism may not use every step.

Reaction sequence 1:
(1) beta-D-Glucose 6-phosphate => D-Glucono-1,5-lactone 6-phosphate. beta-D-Glucose 6-phosphate + NADP+ <=> D-Glucono-1,5-lactone 6-phosphate + NADPH + H+ (R02736, EC 1.1.1.363, 1.1.1.49). Catalysed by glucose-6-phosphate 1-dehydrogenase: zwf (CKY39_05515). Alternatively: beta-D-Glucose 6-phosphate + NAD+ <=> D-Glucono-1,5-lactone 6-phosphate + NADH + H+ (R10907, EC 1.1.1.363). Catalysed by glucose-6-phosphate 1-dehydrogenase: zwf.
(2) D-Glucono-1,5-lactone 6-phosphate => 6-Phospho-D-gluconate. D-Glucono-1,5-lactone 6-phosphate + H2O <=> 6-Phospho-D-gluconate (R02035, EC 3.1.1.31). Catalysed by 6-phosphogluconolactonase: CKY39_06460.
(3) 6-Phospho-D-gluconate => D-Ribulose 5-phosphate. 6-Phospho-D-gluconate + NADP+ <=> D-Ribulose 5-phosphate + CO2 + NADPH + H+ (R01528, EC 1.1.1.44). Catalysed by 6-phosphogluconate dehydrogenase: CKY39_11595. Alternatively: 6-Phospho-D-gluconate + NAD+ <=> D-Ribulose 5-phosphate + CO2 + NADH + H+ (R10221, EC 1.1.1.343). Catalysed by 6-phosphogluconate dehydrogenase: CKY39_11595.
(4) D-Ribulose 5-phosphate <=> D-Xylulose 5-phosphate (R01529, EC 5.1.3.1). Catalysed by ribulose-phosphate 3-epimerase: CKY39_02875.
(5) From the product of step 3: D-Ribulose 5-phosphate <=> D-Ribose 5-phosphate. D-Ribose 5-phosphate <=> D-Ribulose 5-phosphate (R01056, EC 5.3.1.6). Catalysed by ribose 5-phosphate isomerase A: CKY39_20225.
(6) D-Ribose 5-phosphate + D-Xylulose 5-phosphate <=> Sedoheptulose 7-phosphate + D-Glyceraldehyde 3-phosphate. Sedoheptulose 7-phosphate + D-Glyceraldehyde 3-phosphate <=> D-Ribose 5-phosphate + D-Xylulose 5-phosphate (R01641, EC 2.2.1.1). Catalysed by transketolase: CKY39_03885, CKY39_03890, CKY39_32775.
(7) Sedoheptulose 7-phosphate + D-Glyceraldehyde 3-phosphate <=> D-Erythrose 4-phosphate + D-Fructose 6-phosphate (R08575, EC 2.2.1.2). Catalysed by transaldolase: tal (CKY39_05545), CKY39_05605.
(8) D-Erythrose 4-phosphate + D-Xylulose 5-phosphate <=> D-Fructose 6-phosphate + D-Glyceraldehyde 3-phosphate. D-Fructose 6-phosphate + D-Glyceraldehyde 3-phosphate <=> D-Erythrose 4-phosphate + D-Xylulose 5-phosphate (R01067, EC 2.2.1.1). Catalysed by transketolase: CKY39_03885, CKY39_03890, CKY39_32775.
(9) D-Fructose 6-phosphate <=> alpha-D-Glucose 6-phosphate. alpha-D-Glucose 6-phosphate <=> D-Fructose 6-phosphate (R13199, EC 5.3.1.9). Catalysed by glucose-6-phosphate isomerase: CKY39_05550.
(10) alpha-D-Glucose 6-phosphate <=> beta-D-Glucose 6-phosphate (R02739, EC 5.3.1.9). Catalysed by glucose-6-phosphate isomerase: CKY39_05550.

Reaction sequence 2:
(1) alpha-D-Glucose => alpha-D-Glucose 6-phosphate. ATP + alpha-D-Glucose <=> ADP + alpha-D-Glucose 6-phosphate (R01786, EC 2.7.1.2). Catalysed by glucokinase: CKY39_04945.
(2) alpha-D-Glucose 6-phosphate <=> D-Fructose 6-phosphate. Reaction R13199 (CKY39_05550), as in step 9 of reaction sequence 1.
(3) D-Fructose 6-phosphate => D-Fructose 1,6-bisphosphate. ATP + D-Fructose 6-phosphate <=> ADP + D-Fructose 1,6-bisphosphate (R00756, EC 2.7.1.11). Catalysed by ATP-dependent phosphofructokinase / diphosphate-dependent phosphofructokinase: CKY39_02575.
(4) D-Fructose 1,6-bisphosphate <=> Glycerone phosphate + D-Glyceraldehyde 3-phosphate (R01068, EC 4.1.2.13). Catalysed by fructose-bisphosphate aldolase, class II: CKY39_31955.
(5) Glycerone phosphate <=> D-Glyceraldehyde 3-phosphate. D-Glyceraldehyde 3-phosphate <=> Glycerone phosphate (R01015, EC 5.3.1.1). Catalysed by triosephosphate isomerase (TIM): CKY39_22810.
(6) D-Glyceraldehyde 3-phosphate <=> 3-Phospho-D-glyceroyl phosphate. D-Glyceraldehyde 3-phosphate + Orthophosphate + NAD+ <=> 3-Phospho-D-glyceroyl phosphate + NADH + H+ (R01061, EC 1.2.1.12). Catalysed by glyceraldehyde 3-phosphate dehydrogenase (phosphorylating): gap (CKY39_32770).
(7) 3-Phospho-D-glyceroyl phosphate <=> 3-Phospho-D-glycerate. ATP + 3-Phospho-D-glycerate <=> ADP + 3-Phospho-D-glyceroyl phosphate (R01512, EC 2.7.2.3). Catalysed by phosphoglycerate kinase: pgk (CKY39_31975).
(8) 3-Phospho-D-glycerate <=> 2-Phospho-D-glycerate. 2-Phospho-D-glycerate <=> 3-Phospho-D-glycerate (R01518, EC 5.4.2.11). Catalysed by 2,3-bisphosphoglycerate-dependent phosphoglycerate mutase: CKY39_07275; 2,3-bisphosphoglycerate-dependent phosphoglycerate mutase: CKY39_04880, CKY39_27450.
(9) 2-Phospho-D-glycerate <=> Phosphoenolpyruvate. 2-Phospho-D-glycerate <=> Phosphoenolpyruvate + H2O (R00658, EC 4.2.1.11). Catalysed by enolase 1/2/3: CKY39_13015.
(10) Phosphoenolpyruvate => Pyruvate. ATP + Pyruvate <=> ADP + Phosphoenolpyruvate (R00200, EC 2.7.1.40). Catalysed by pyruvate kinase: pyk (CKY39_31970).

Reaction sequence 3:
(1) Acetyl-CoA + Oxaloacetate <=> Citrate. Citrate + CoA <=> Acetyl-CoA + H2O + Oxaloacetate (R00351, EC 2.3.3.1, 2.3.3.5). Catalysed by citrate synthase: gltA (CKY39_25625), CKY39_26300; 2-methylcitrate synthase: CKY39_08430.
(2) Citrate => Isocitrate. Citrate <=> cis-Aconitate + H2O (R01325, EC 4.2.1.3). Catalysed by aconitate hydratase 2 / 2-methylisocitrate dehydratase: CKY39_25570; aconitate hydratase A / 2-methylisocitrate dehydratase: acnA (CKY39_25520). Then: Isocitrate <=> cis-Aconitate + H2O (R01900, EC 4.2.1.3). Catalysed by aconitate hydratase 2 / 2-methylisocitrate dehydratase: CKY39_25570; aconitate hydratase A / 2-methylisocitrate dehydratase: acnA. Alternatively: Citrate <=> Isocitrate (R01324, EC 4.2.1.3). Catalysed by aconitate hydratase 2 / 2-methylisocitrate dehydratase: CKY39_25570; aconitate hydratase A / 2-methylisocitrate dehydratase: acnA.
(3) Isocitrate => 2-Oxoglutarate. Isocitrate + NADP+ <=> Oxalosuccinate + NADPH + H+ (R01899, EC 1.1.1.42). Catalysed by isocitrate dehydrogenase: CKY39_26145. Then: Oxalosuccinate <=> 2-Oxoglutarate + CO2 (R00268, EC 1.1.1.42). Catalysed by isocitrate dehydrogenase: CKY39_26145. Alternatively: Isocitrate + NADP+ <=> 2-Oxoglutarate + CO2 + NADPH + H+ (R00267, EC 1.1.1.42). Catalysed by isocitrate dehydrogenase: CKY39_26145. Alternatively: Isocitrate + NAD+ <=> 2-Oxoglutarate + CO2 + NADH + H+ (R00709, EC 1.1.1.41). Catalysed by isocitrate dehydrogenase (NAD+): CKY39_07390.
(4) 2-Oxoglutarate + Enzyme N6-(lipoyl)lysine => [Dihydrolipoyllysine-residue succinyltransferase] S-succinyldihydrolipoyllysine. 2-Oxoglutarate + Thiamin diphosphate <=> 3-Carboxy-1-hydroxypropyl-ThPP + CO2 (R00621, EC 1.2.4.2). Catalysed by 2-oxoglutarate dehydrogenase E1 component: CKY39_20140. Then: 3-Carboxy-1-hydroxypropyl-ThPP + Enzyme N6-(lipoyl)lysine <=> [Dihydrolipoyllysine-residue succinyltransferase] S-succinyldihydrolipoyllysine + Thiamin diphosphate (R03316, EC 1.2.4.2). Catalysed by 2-oxoglutarate dehydrogenase E1 component: CKY39_20140. Alternatively: 2-Oxoglutarate + Enzyme N6-(lipoyl)lysine <=> [Dihydrolipoyllysine-residue succinyltransferase] S-succinyldihydrolipoyllysine + CO2 (R01700, EC 1.2.4.2). Catalysed by 2-oxoglutarate dehydrogenase E1 component: CKY39_20140.
(5) [Dihydrolipoyllysine-residue succinyltransferase] S-succinyldihydrolipoyllysine => Succinyl-CoA + Enzyme N6-(dihydrolipoyl)lysine. Succinyl-CoA + Enzyme N6-(dihydrolipoyl)lysine <=> CoA + [Dihydrolipoyllysine-residue succinyltransferase] S-succinyldihydrolipoyllysine (R02570, EC 2.3.1.61). Catalysed by 2-oxoglutarate dehydrogenase E2 component (dihydrolipoamide succinyltransferase): CKY39_20135.
(6) Enzyme N6-(dihydrolipoyl)lysine => Enzyme N6-(lipoyl)lysine. Enzyme N6-(dihydrolipoyl)lysine + NAD+ <=> Enzyme N6-(lipoyl)lysine + NADH + H+ (R07618, EC 1.8.1.4). Catalysed by dihydrolipoyl dehydrogenase: lpdA (CKY39_10200), lpdA (CKY39_20130), lpdA (CKY39_20180).
(7) Succinyl-CoA <=> Succinate. ATP + Succinate + CoA <=> ADP + Orthophosphate + Succinyl-CoA (R00405, EC 6.2.1.5). Catalysed by succinyl-CoA synthetase alpha subunit: CKY39_32470. Alternatively: Succinyl-CoA + Acetate <=> Acetyl-CoA + Succinate (R10343, EC 2.8.3.18). Catalysed by succinyl-CoA:acetate CoA-transferase: CKY39_32485.
(8) Succinate <=> Fumarate. Quinone + Succinate <=> Hydroquinone + Fumarate (R02164, EC 1.3.5.1). Catalysed by succinate dehydrogenase flavoprotein subunit: CKY39_25610; succinate dehydrogenase iron-sulfur subunit: sdhB (CKY39_25615); succinate dehydrogenase cytochrome b subunit: sdhC (CKY39_25600); succinate dehydrogenase membrane anchor subunit: sdhD (CKY39_25605).
(9) Fumarate <=> (S)-Malate. (S)-Malate <=> Fumarate + H2O (R01082, EC 4.2.1.2). Catalysed by fumarate hydratase, class I: CKY39_15640.
(10) (S)-Malate <=> Oxaloacetate. (S)-Malate + NAD+ <=> Oxaloacetate + NADH + H+ (R00342, EC 1.1.1.37). Catalysed by malate dehydrogenase: CKY39_25590.

Reaction sequence 4:
(1) Oxaloacetate + Propanoyl-CoA <=> 2-Methylcitrate. 2-Methylcitrate + CoA <=> Propanoyl-CoA + Oxaloacetate + H2O (R00931, EC 2.3.3.5). Catalysed by 2-methylcitrate synthase: CKY39_08430.
(2) 2-Methylcitrate => 2-Methyl-trans-aconitate. 2-Methylcitrate <=> 2-Methyl-trans-aconitate + H2O (R11263, EC 4.2.1.117). Catalysed by 2-methylcitrate dehydratase (2-methyl-trans-aconitate forming): acnD (CKY39_08425).
(3) 2-Methyl-trans-aconitate <=> (Z)-But-2-ene-1,2,3-tricarboxylate (R11264, EC 5.3.3.-). Catalysed by 2-methylaconitate isomerase: prpF (CKY39_08420).
(4) (Z)-But-2-ene-1,2,3-tricarboxylate <=> (2S,3R)-3-Hydroxybutane-1,2,3-tricarboxylate. (2S,3R)-3-Hydroxybutane-1,2,3-tricarboxylate <=> (Z)-But-2-ene-1,2,3-tricarboxylate + H2O (R04425, EC 4.2.1.99). Catalysed by aconitate hydratase 2 / 2-methylisocitrate dehydratase: CKY39_25570; aconitate hydratase A / 2-methylisocitrate dehydratase: acnA.
(5) (2S,3R)-3-Hydroxybutane-1,2,3-tricarboxylate <=> Succinate. (2S,3R)-3-Hydroxybutane-1,2,3-tricarboxylate <=> Pyruvate + Succinate (R00409, EC 4.1.3.30). Catalysed by isocitrate/methylisocitrate lyase: CKY39_22345.
(6) Succinate <=> Fumarate. Reaction R02164 (CKY39_25610, sdhB, sdhC, sdhD), as in step 8 of reaction sequence 3.
(7) Fumarate <=> (S)-Malate. Reaction R01082 (CKY39_15640), as in step 9 of reaction sequence 3.
(8) (S)-Malate <=> Oxaloacetate. Reaction R00342 (CKY39_25590), as in step 10 of reaction sequence 3.

Reaction sequence 5:
(1) Acetyl-CoA + Oxaloacetate <=> Citrate. Reaction R00351 (gltA, CKY39_26300, CKY39_08430), as in step 1 of reaction sequence 3.
(2) Citrate => cis-Aconitate. Reaction R01325 (CKY39_25570, acnA), as in step 2 of reaction sequence 3.
(3) cis-Aconitate => Isocitrate. Reaction R01900 (CKY39_25570, acnA), as in step 2 of reaction sequence 3.
(4) Isocitrate => Glyoxylate. Isocitrate <=> Succinate + Glyoxylate (R00479, EC 4.1.3.1). Catalysed by isocitrate/methylisocitrate lyase: CKY39_22345.
(5) Acetyl-CoA + Glyoxylate <=> (S)-Malate. (S)-Malate + CoA <=> Acetyl-CoA + H2O + Glyoxylate (R00472, EC 2.3.3.9). Catalysed by malate synthase: CKY39_02620.
(6) (S)-Malate <=> Oxaloacetate. Reaction R00342 (CKY39_25590), as in step 10 of reaction sequence 3.

Reaction sequence 6:
(1) beta-D-Glucose 6-phosphate => D-Glucono-1,5-lactone 6-phosphate. Reaction R02736 (zwf), as in step 1 of reaction sequence 1.
(2) D-Glucono-1,5-lactone 6-phosphate => 6-Phospho-D-gluconate. Reaction R02035 (CKY39_06460), as in step 2 of reaction sequence 1.
(3) 6-Phospho-D-gluconate => 2-Dehydro-3-deoxy-6-phospho-D-gluconate. 6-Phospho-D-gluconate <=> 2-Dehydro-3-deoxy-6-phospho-D-gluconate + H2O (R02036, EC 4.2.1.12). Catalysed by phosphogluconate dehydratase: CKY39_24250.
(4) 2-Dehydro-3-deoxy-6-phospho-D-gluconate <=> D-Glyceraldehyde 3-phosphate + Pyruvate (R05605, EC 4.1.2.14). Catalysed by 2-dehydro-3-deoxyphosphogluconate aldolase / (4S)-4-hydroxy-2-oxoglutarate aldolase: CKY39_24245.

Reaction sequence 7:
(1) Glycine + Lipoylprotein <=> [Protein]-S8-aminomethyldihydrolipoyllysine + CO2 (R03425, EC 1.4.4.2). Catalysed by glycine cleavage system P protein (glycine dehydrogenase): CKY39_13995.
(2) [Protein]-S8-aminomethyldihydrolipoyllysine + Tetrahydrofolate <=> Dihydrolipoylprotein + 5,10-Methylenetetrahydrofolate + Ammonia (R04125, EC 2.1.2.10). Catalysed by glycine cleavage system T protein (aminomethyltransferase): gcvT (CKY39_14005).
(3) Dihydrolipoylprotein => Lipoylprotein. Dihydrolipoylprotein + NAD+ <=> Lipoylprotein + NADH + H+ (R03815, EC 1.8.1.4). Catalysed by dihydrolipoyl dehydrogenase: lpdA.
(4) From the substrate of step 2: Glycine + Tetrahydrofolate => Ammonia + 5,10-Methylenetetrahydrofolate. Glycine + Tetrahydrofolate + NAD+ <=> 5,10-Methylenetetrahydrofolate + Ammonia + CO2 + NADH + H+ (R01221, EC 1.4.1.27). Catalysed by glycine cleavage system P protein (glycine dehydrogenase): CKY39_13995; dihydrolipoyl dehydrogenase: lpdA; glycine cleavage system T protein (aminomethyltransferase): gcvT; glycine cleavage system H protein: gcvH (CKY39_14000).

Reaction sequence 8:
(1) 3-Phospho-D-glycerate => 3-Phosphonooxypyruvate. 3-Phospho-D-glycerate + NAD+ <=> 3-Phosphonooxypyruvate + NADH + H+ (R01513, EC 1.1.1.95). Catalysed by D-3-phosphoglycerate dehydrogenase / 2-oxoglutarate reductase: CKY39_07120, CKY39_14935, CKY39_16530.
(2) 3-Phosphonooxypyruvate => O-Phospho-L-serine. O-Phospho-L-serine + 2-Oxoglutarate <=> 3-Phosphonooxypyruvate + L-Glutamate (R04173, EC 2.6.1.52). Catalysed by phosphoserine aminotransferase: CKY39_10125.
(3) O-Phospho-L-serine => L-Serine. O-Phospho-L-serine + H2O <=> L-Serine + Orthophosphate (R00582, EC 3.1.3.3). Catalysed by phosphoserine phosphatase: serB (CKY39_15960), serB (CKY39_31795).

Reaction sequence 9:
(1) L-Serine => O-Acetyl-L-serine. L-Serine + Acetyl-CoA <=> O-Acetyl-L-serine + CoA (R00586, EC 2.3.1.30). Catalysed by serine O-acetyltransferase: CKY39_18570, cysE (CKY39_23165).
(2) O-Acetyl-L-serine + Hydrogen sulfide => L-Cysteine. O-Acetyl-L-serine + Hydrogen sulfide <=> L-Cysteine + Acetate (R00897, EC 2.5.1.47). Catalysed by cysteine synthase: cysK (CKY39_04305), CKY39_22620.

Reaction sequence 10 (genes listed for only part of it):
(1) CO2 + D-Ribulose 1,5-bisphosphate => 3-Phospho-D-glycerate. Reaction R00024. No gene is listed for this step.
(2) 3-Phospho-D-glycerate <=> 3-Phospho-D-glyceroyl phosphate. Reaction R01512 (pgk), as in step 7 of reaction sequence 2.
(3) 3-Phospho-D-glyceroyl phosphate <=> D-Glyceraldehyde 3-phosphate. Reaction R01061 (gap), as in step 6 of reaction sequence 2.
(4) D-Glyceraldehyde 3-phosphate <=> Glycerone phosphate. Reaction R01015 (CKY39_22810), as in step 5 of reaction sequence 2.
(5) D-Glyceraldehyde 3-phosphate + Glycerone phosphate <=> D-Fructose 1,6-bisphosphate. Reaction R01068 (CKY39_31955), as in step 4 of reaction sequence 2.
(6) D-Fructose 1,6-bisphosphate => D-Fructose 6-phosphate. D-Fructose 1,6-bisphosphate + H2O <=> D-Fructose 6-phosphate + Orthophosphate (R00762, EC 3.1.3.11). Catalysed by fructose-1,6-bisphosphatase I: CKY39_24935.
(7) D-Fructose 6-phosphate + D-Glyceraldehyde 3-phosphate <=> D-Erythrose 4-phosphate + D-Xylulose 5-phosphate. Reaction R01067 (CKY39_03885, CKY39_03890, CKY39_32775), as in step 8 of reaction sequence 1.
(8) D-Erythrose 4-phosphate + Glycerone phosphate => Sedoheptulose 1,7-bisphosphate. Sedoheptulose 1,7-bisphosphate <=> Glycerone phosphate + D-Erythrose 4-phosphate (R01829, EC 4.1.2.13). Catalysed by fructose-bisphosphate aldolase, class II: CKY39_31955.
(9) From the product of step 7: D-Erythrose 4-phosphate + D-Fructose 6-phosphate <=> Sedoheptulose 7-phosphate + D-Glyceraldehyde 3-phosphate. Reaction R08575 (tal, CKY39_05605), as in step 7 of reaction sequence 1.
(10) From the product of step 8: Sedoheptulose 1,7-bisphosphate => Sedoheptulose 7-phosphate. Reaction R01845. No gene is listed for this step.
(11) Sedoheptulose 7-phosphate + D-Glyceraldehyde 3-phosphate <=> D-Ribose 5-phosphate + D-Xylulose 5-phosphate. Reaction R01641 (CKY39_03885, CKY39_03890, CKY39_32775), as in step 6 of reaction sequence 1.
(12) D-Ribose 5-phosphate <=> D-Ribulose 5-phosphate. Reaction R01056 (CKY39_20225), as in step 5 of reaction sequence 1.
(13) From the product of step 11: D-Xylulose 5-phosphate <=> D-Ribulose 5-phosphate. Reaction R01529 (CKY39_02875), as in step 4 of reaction sequence 1.
(14) D-Ribulose 5-phosphate => D-Ribulose 1,5-bisphosphate. Reaction R01523. No gene is listed for this step.

Reaction sequence 11 (genes listed for only part of it):
(1) Glycine => L-Serine. 5,10-Methylenetetrahydrofolate + Glycine + H2O <=> Tetrahydrofolate + L-Serine (R00945, EC 2.1.2.1). Catalysed by glycine hydroxymethyltransferase: CKY39_04650, glyA (CKY39_15170).
(2) L-Serine => Hydroxypyruvate. L-Serine + Glyoxylate <=> Hydroxypyruvate + Glycine (R00588, EC 2.6.1.45). Catalysed by alanine-glyoxylate transaminase / serine-glyoxylate transaminase / serine-pyruvate transaminase: CKY39_17355, CKY39_18080.
(3) Hydroxypyruvate => D-Glycerate. Reaction R01388. No gene is listed for this step.
(4) D-Glycerate => 2-Phospho-D-glycerate. Reaction R08572. No gene is listed for this step.
(5) 2-Phospho-D-glycerate <=> Phosphoenolpyruvate. Reaction R00658 (CKY39_13015), as in step 9 of reaction sequence 2.
(6) Phosphoenolpyruvate => Oxaloacetate. Orthophosphate + Oxaloacetate <=> H2O + Phosphoenolpyruvate + CO2 (R00345, EC 4.1.1.31). Catalysed by phosphoenolpyruvate carboxylase: CKY39_25920.
(7) Oxaloacetate <=> (S)-Malate. Reaction R00342 (CKY39_25590), as in step 10 of reaction sequence 3.
(8) (S)-Malate => L-Malyl-CoA. Reaction R01256. No gene is listed for this step.
(9) L-Malyl-CoA <=> Glyoxylate. Reaction R00473. No gene is listed for this step.
(10) Glyoxylate => Glycine. Reaction R00588 (CKY39_17355, CKY39_18080), as in step 2 of reaction sequence 11.

Reaction sequence 12 (genes listed for only part of it):
(1) Propanoyl-CoA => (S)-Methylmalonyl-CoA. ATP + Propanoyl-CoA + HCO3- <=> ADP + Orthophosphate + (S)-Methylmalonyl-CoA (R01859, EC 6.4.1.3). Catalysed by propionyl-CoA carboxylase alpha subunit: accC (CKY39_20440); propionyl-CoA carboxylase beta subunit: CKY39_20445; acetyl-CoA/propionyl-CoA/long-chain acyl-CoA carboxylase, biotin carboxylase, biotin carboxyl carrier protein: CKY39_31705.
(2) (S)-Methylmalonyl-CoA => (R)-Methylmalonyl-CoA. Reaction R02765. No gene is listed for this step.
(3) (R)-Methylmalonyl-CoA <=> Succinyl-CoA (R00833, EC 5.4.99.2). Catalysed by methylmalonyl-CoA mutase: CKY39_20460.

Further reactions:
  Acetyl-CoA => Malonyl-CoA. ATP + Acetyl-CoA + HCO3- <=> ADP + Orthophosphate + Malonyl-CoA (R00742, EC 6.4.1.2). Catalysed by acetyl-CoA carboxylase, biotin carboxylase subunit: CKY39_23810; acetyl-CoA carboxylase carboxyl transferase subunit alpha: CKY39_15230; acetyl-CoA carboxylase carboxyl transferase subunit beta: CKY39_25680; acetyl-CoA carboxylase biotin carboxyl carrier protein: accB (CKY39_04755), CKY39_23805; acetyl-CoA/propionyl-CoA/long-chain acyl-CoA carboxylase, biotin carboxylase, biotin carboxyl carrier protein: CKY39_31705.
  3-Hydroxypropionyl-CoA => Propenoyl-CoA. 3-Hydroxypropionyl-CoA <=> Propenoyl-CoA + H2O (R03045, EC 4.2.1.17). Catalysed by 3-hydroxyacyl-CoA dehydrogenase / enoyl-CoA hydratase / 3-hydroxybutyryl-CoA epimerase: CKY39_28800; 3-hydroxyacyl-CoA dehydrogenase / enoyl-CoA hydratase / 3-hydroxybutyryl-CoA epimerase / enoyl-CoA isomerase: CKY39_28785.
  3-Methylfumaryl-CoA => (3S)-Citramalyl-CoA. 3-Methylfumaryl-CoA + H2O <=> (3S)-Citramalyl-CoA (R09282, EC 4.2.1.153). Catalysed by 3-methylfumaryl-CoA hydratase: CKY39_21090.
  4-Hydroxybutyryl-CoA <=> Crotonoyl-CoA. 4-Hydroxybutyryl-CoA <=> Crotonoyl-CoA + H2O (R10782, EC 4.2.1.120). Catalysed by 4-hydroxybutyryl-CoA dehydratase / vinylacetyl-CoA-Delta-isomerase: CKY39_20160.
  Crotonoyl-CoA <=> (S)-3-Hydroxybutanoyl-CoA. (S)-3-Hydroxybutanoyl-CoA <=> Crotonoyl-CoA + H2O (R03026, EC 4.2.1.17). Catalysed by 3-hydroxyacyl-CoA dehydrogenase / enoyl-CoA hydratase / 3-hydroxybutyryl-CoA epimerase: CKY39_28800; 3-hydroxyacyl-CoA dehydrogenase / enoyl-CoA hydratase / 3-hydroxybutyryl-CoA epimerase / enoyl-CoA isomerase: CKY39_28785.
  (S)-3-Hydroxybutanoyl-CoA <=> Acetoacetyl-CoA. (S)-3-Hydroxybutanoyl-CoA + NAD+ <=> Acetoacetyl-CoA + NADH + H+ (R01975, EC 1.1.1.35). Catalysed by 3-hydroxyacyl-CoA dehydrogenase / enoyl-CoA hydratase / 3-hydroxybutyryl-CoA epimerase: CKY39_28800; 3-hydroxyacyl-CoA dehydrogenase / enoyl-CoA hydratase / 3-hydroxybutyryl-CoA epimerase / enoyl-CoA isomerase: CKY39_28785; 3-hydroxyacyl-CoA dehydrogenase: CKY39_04025, CKY39_04235, CKY39_17475.
  Acetoacetyl-CoA <=> Acetyl-CoA. 2 Acetyl-CoA <=> CoA + Acetoacetyl-CoA (R00238, EC 2.3.1.16, 2.3.1.9). Catalysed by acetyl-CoA C-acetyltransferase: CKY39_04230, CKY39_10235, CKY39_12810, CKY39_17465, CKY39_21110, CKY39_28730, CKY39_28805, CKY39_28860, CKY39_29390.
  Pyruvate => Phosphoenolpyruvate. ATP + Pyruvate + H2O <=> AMP + Phosphoenolpyruvate + Orthophosphate (R00199, EC 2.7.9.2). Catalysed by pyruvate, water dikinase: CKY39_12620.
  Acetoacetyl-CoA <=> (R)-3-Hydroxybutanoyl-CoA. (R)-3-Hydroxybutanoyl-CoA + NADP+ <=> Acetoacetyl-CoA + NADPH + H+ (R01977, EC 1.1.1.36). Catalysed by acetoacetyl-CoA reductase: CKY39_10240, CKY39_21055.
  (R)-3-Hydroxybutanoyl-CoA <=> Crotonoyl-CoA. (R)-3-Hydroxybutanoyl-CoA <=> Crotonoyl-CoA + H2O (R03027, EC 4.2.1.55). Catalysed by 3-hydroxybutyryl-CoA dehydratase: CKY39_10715.
  Glyoxylate + L-Glutamate => 2-Oxoglutarate + Glycine. Glycine + 2-Oxoglutarate <=> Glyoxylate + L-Glutamate (R00372, EC 2.6.1.44). Catalysed by alanine-glyoxylate transaminase / serine-glyoxylate transaminase / serine-pyruvate transaminase: CKY39_17355, CKY39_18080.
  Glyoxylate => Glycine. L-Alanine + Glyoxylate <=> Pyruvate + Glycine (R00369, EC 2.6.1.44). Catalysed by alanine-glyoxylate transaminase / serine-glyoxylate transaminase / serine-pyruvate transaminase: CKY39_17355, CKY39_18080.
  Acetate => Acetyl-CoA. ATP + Acetate + CoA <=> AMP + Diphosphate + Acetyl-CoA (R00235, EC 6.2.1.1). Catalysed by acetyl-CoA synthetase: acs (CKY39_15680).
  10-Formyltetrahydrofolate => 5,10-Methenyltetrahydrofolate. 5,10-Methenyltetrahydrofolate + H2O <=> 10-Formyltetrahydrofolate + H+ (R01655, EC 3.5.4.9). Catalysed by methylenetetrahydrofolate dehydrogenase (NADP+) / methenyltetrahydrofolate cyclohydrolase: CKY39_20210.
  5,10-Methenyltetrahydrofolate => 5,10-Methylenetetrahydrofolate. 5,10-Methylenetetrahydrofolate + NADP+ <=> 5,10-Methenyltetrahydrofolate + NADPH (R01220, EC 1.5.1.5). Catalysed by methylenetetrahydrofolate dehydrogenase (NADP+) / methenyltetrahydrofolate cyclohydrolase: CKY39_20210.
  5,10-Methylenetetrahydrofolate => 5-Methyltetrahydrofolate. 5-Methyltetrahydrofolate + NAD+ <=> 5,10-Methylenetetrahydrofolate + NADH + H+ (R07168, EC 1.5.1.54). Catalysed by methylenetetrahydrofolate reductase (NADH): metF (CKY39_29100).
  Propanoyl-CoA => Propenoyl-CoA. Electron-transferring flavoprotein + Propanoyl-CoA <=> Reduced electron-transferring flavoprotein + Propenoyl-CoA (R04432, EC 1.3.8.1). Catalysed by butyryl-CoA dehydrogenase: CKY39_29380.
  3-Oxopropanoate => Acetyl-CoA. 3-Oxopropanoate + CoA + NAD+ <=> Acetyl-CoA + CO2 + NADH + H+ (R00705, EC 1.2.1.18, 1.2.1.27). Catalysed by malonate-semialdehyde dehydrogenase (acetylating) / methylmalonate-semialdehyde dehydrogenase: mmsA (CKY39_01745), mmsA (CKY39_09890), mmsA (CKY39_14290).
  3-Oxopropanoate => Acetyl-CoA. 3-Oxopropanoate + CoA + NADP+ <=> Acetyl-CoA + CO2 + NADPH + H+ (R00706, EC 1.2.1.18). Catalysed by malonate-semialdehyde dehydrogenase (acetylating) / methylmalonate-semialdehyde dehydrogenase: mmsA.
  (S)-Malate <=> Pyruvate + CO2. (S)-Malate + NADP+ <=> Pyruvate + CO2 + NADPH + H+ (R00216, EC 1.1.1.40). Catalysed by malate dehydrogenase (oxaloacetate-decarboxylating)(NADP+): CKY39_10210, CKY39_24750, CKY39_32875.
  D-Ribose 5-phosphate <=> 5-Phospho-alpha-D-ribose 1-diphosphate. ATP + D-Ribose 5-phosphate <=> AMP + 5-Phospho-alpha-D-ribose 1-diphosphate (R01049, EC 2.7.6.1). Catalysed by ribose-phosphate pyrophosphokinase: CKY39_27375.
  2-Oxoglutarate <=> L-Glutamate. L-Glutamate + NADP+ + H2O <=> 2-Oxoglutarate + Ammonia + NADPH + H+ (R00248, EC 1.4.1.3). Catalysed by glutamate dehydrogenase (NAD(P)+): CKY39_29735.
  Pyruvate => Acetyl-CoA. Pyruvate + CoA + NAD+ <=> Acetyl-CoA + CO2 + NADH + H+ (R00209, EC 1.2.1.104). Catalysed by pyruvate dehydrogenase E1 component: aceE (CKY39_10190), aceE (CKY39_20195), CKY39_32240; dihydrolipoyl dehydrogenase: lpdA; pyruvate dehydrogenase E2 component (dihydrolipoyllysine-residue acetyltransferase): CKY39_10195, aceF (CKY39_20190).
  Succinate semialdehyde <=> 4-Hydroxybutanoic acid. 4-Hydroxybutanoic acid + NAD+ <=> Succinate semialdehyde + NADH + H+ (R01644, EC 1.1.1.61). Catalysed by 4-hydroxybutyrate dehydrogenase: CKY39_17110.
  Crotonoyl-CoA => Butanoyl-CoA. Butanoyl-CoA + NAD+ <=> Crotonoyl-CoA + NADH + H+ (R01171, EC 1.3.1.44). Catalysed by enoyl-[acyl-carrier protein] reductase / trans-2-enoyl-CoA reductase (NAD+): CKY39_07635.
  Butanoyl-CoA => Crotonoyl-CoA. Butanoyl-CoA + FAD <=> FADH2 + Crotonoyl-CoA (R01175, EC 1.3.8.1). Catalysed by butyryl-CoA dehydrogenase: CKY39_29380.
  (S)-3-Hydroxybutanoyl-CoA <=> Acetoacetyl-CoA. (S)-3-Hydroxybutanoyl-CoA + NADP+ <=> Acetoacetyl-CoA + NADPH + H+ (R01976, EC 1.1.1.157). Catalysed by 3-hydroxybutyryl-CoA dehydrogenase: CKY39_16520, CKY39_25130, CKY39_30465.
  2-Oxoglutarate => Succinyl-CoA. 2-Oxoglutarate + CoA + NAD+ <=> Succinyl-CoA + CO2 + NADH + H+ (R08549, EC 1.2.1.105). Catalysed by 2-oxoglutarate dehydrogenase E1 component: CKY39_20140; dihydrolipoyl dehydrogenase: lpdA; 2-oxoglutarate dehydrogenase E2 component (dihydrolipoamide succinyltransferase): CKY39_20135.
  alpha-D-Glucose 6-phosphate <=> beta-D-Fructose 6-phosphate (R02740, EC 5.3.1.9). Catalysed by glucose-6-phosphate isomerase: CKY39_05550.
  L-Serine => Ammonia + Pyruvate. L-Serine <=> Pyruvate + Ammonia (R00220, EC 4.3.1.17, 4.3.1.19). Catalysed by L-serine dehydratase: CKY39_00685, CKY39_31770; threonine dehydratase: CKY39_00950, CKY39_03680, ilvA (CKY39_05445), CKY39_07770.
  Formate => CO2. Formate + NAD+ <=> H+ + CO2 + NADH (R00519, EC 1.17.1.9). Catalysed by formate dehydrogenase iron-sulfur subunit: CKY39_11125; formate dehydrogenase subunit gamma: CKY39_11115.
  D-Gluconic acid => 6-Phospho-D-gluconate. ATP + D-Gluconic acid <=> ADP + 6-Phospho-D-gluconate (R01737, EC 2.7.1.12). Catalysed by gluconokinase: CKY39_11590.
  Formaldehyde => Formate. S-Formylglutathione + H2O <=> Formate + Glutathione (R00527, EC 3.1.2.12). Catalysed by S-formylglutathione hydrolase: fghA (CKY39_11690).
  Formaldehyde => Formate. S-(Hydroxymethyl)glutathione + NAD+ <=> S-Formylglutathione + NADH + H+ (R06983, EC 1.1.1.284). Catalysed by S-(hydroxymethyl)glutathione dehydrogenase / alcohol dehydrogenase: CKY39_11700.
  D-Glucono-1,5-lactone => D-Gluconic acid. D-Glucono-1,5-lactone + H2O <=> D-Gluconic acid (R01519, EC 3.1.1.17). Catalysed by gluconolactonase: CKY39_11855.

Name of this pathway: Carbon metabolism - Variovorax boronicumulans
KEGG pathway vbo01200
Class: Pathway map

Carbon metabolism is the most basic aspect of life. This map presents an overall view of central carbon metabolism, where the number of carbons is shown for each compound denoted by a circle, excluding a cofactor (CoA, CoM, THF, or THMPT) that is replaced by an asterisk. The map contains carbon utilization pathways of glycolysis (map00010), pentose phosphate pathway (map00030), and citrate cycle (map00020), and six known carbon fixation pathways (map00710 and map00720) as well as some pathways of methane metabolism (map00680). The six carbon fixation pathways are: (1) reductive pentose phosphate cycle (Calvin cycle) in plants and cyanobacteria that perform oxygenic photosynthesis, (2) reductive citrate cycle in photosynthetic green sulfur bacteria and some chemolithoautotrophs, (3) 3-hydroxypropionate bi-cycle in photosynthetic green nonsulfur bacteria, two variants of 4-hydroxybutyrate pathways in Crenarchaeota called (4) hydroxypropionate-hydroxybutyrate cycle and (5) dicarboxylate-hydroxybutyrate cycle, and (6) reductive acetyl-CoA pathway in methanogenic bacteria.

Modules complete in this genome:
  Serine biosynthesis, glycerate-3P => serine (M00020)
  Cysteine biosynthesis, serine => cysteine (M00021)
  Citrate cycle, first carbon oxidation, oxaloacetate => 2-oxoglutarate (M00010)
  Citrate cycle, second carbon oxidation, 2-oxoglutarate => oxaloacetate (M00011)
  Glyoxylate cycle (M00012)
  Glycolysis, core module involving three-carbon compounds (M00002)
  Pentose phosphate pathway (Pentose phosphate cycle) (M00004)
  PRPP biosynthesis, ribose-5P => PRPP (M00005)
  Pentose phosphate pathway, oxidative phase, glucose-6P => ribulose-5P (M00006)
  Glycolysis (Embden-Meyerhof pathway), glucose => pyruvate (M00001)
  Pentose phosphate pathway, non-oxidative phase, fructose-6P => ribose-5P (M00007)
  Entner-Doudoroff pathway, glucose-6P => glyceraldehyde-3P + pyruvate (M00008)
  Citrate cycle (TCA cycle, Krebs cycle) (M00009)
  Glycine cleavage system (M00621)
  CAM (Crassulacean acid metabolism), dark (M00168)
  Pyruvate oxidation, pyruvate => acetyl-CoA (M00307)
  Methylcitrate cycle (M00982)
